Path2Models BMID000000142823: Pyruvate metabolism
Organism: Pyrococcus sp. ST04
20 reactions and 28 genes.
The model assigns no subsystems; reactions are grouped by the KEGG pathway of their KEGG reaction, so a group may be only a fragment of its pathway. Arrows are two-way because the pipeline did not curate directions.

reaction | equation | compartment | EC | gene rule | PMID
MNXR2338_i: (S)-malate hydro-lyase (fumarate-forming) | H2O + fumarate(2-) <-> (S)-malate | intracellular | 4.2.1.2 | PY04_RS08235 [Py04_1574] or PY04_RS08240 [Py04_1575] | -
MNXR3470_i: (S)-malate:NAD+ oxidoreductase (decarboxylating) | NAD(+) + (S)-malate <-> NADH(2-) + CO(2) + pyruvate | intracellular | 1.1.1.38, 1.1.1.39, 1.1.1.40, 4.1.1.3 | PY04_RS05130 [Py04_0982] | -
MNXR55831_i: GTP:oxaloacetate carboxy-lyase (adding GTP;phosphoenolpyruvate-forming) | H(+) + oxaloacetate + GTP <-> CO(2) + GDP(2-) + phosphoenolpyruvate | intracellular | 4.1.1.32 | PY04_RS02285 [Py04_0438] or ppcA [Py04_0074] | -
MNXR57656_i: ITP:oxaloacetate carboxy-lyase (adding ITP; phosphoenolpyruvate-forming) | H(+) + CO(2) + phosphoenolpyruvate + IDP <-> ITP(3-) + oxaloacetate | intracellular | 4.1.1.32, 4.1.1.49 | PY04_RS02285 [Py04_0438] or ppcA [Py04_0074] | -
MNXR4112_i: Pyruvate:carbon-dioxide ligase (ADP-forming) | pyruvate + ATP + bicarbonate <-> H(+) + oxaloacetate + ADP + phosphate | intracellular | 6.4.1.1 | PY04_RS04855 [Py04_0931] or PY04_RS03965 [Py04_0757] | -
MNXR4381_i: phosphate:oxaloacetate carboxy-lyase (adding phosphate;phosphoenolpyruvate-forming) | H(+) + oxaloacetate + phosphate <-> CO(2) + H2O + phosphoenolpyruvate | intracellular | 4.1.1.31 | ppcA [Py04_0074] or PY04_RS02285 [Py04_0438] | -
MNXR56605_i: pyruvate:ferredoxin 2-oxidoreductase (CoA-acetylating) | H(+) + CO(2) + reduced ferredoxin + acetyl-CoA(4-) <-> CoA + oxidized ferredoxin + pyruvate | intracellular | 1.2.7.-, 1.2.7.1 | porB [Py04_1076] or porA [Py04_1077] or porD [Py04_1078] or PY04_RS05645 [Py04_1079] or porA [Py04_1080] or PY04_RS05660 [Py04_1082] | -
MNXR4545_i: ATP:pyruvate 2-O-phosphotransferase | pyruvate + ATP <-> H(+) + ADP + phosphoenolpyruvate | intracellular | 2.7.1.40 | pyk [Py04_1124] or ndk [Py04_0843] or ppsA [Py04_0173] | -
MNXR4414_i: ATP:pyruvate,water phosphotransferase | H2O + pyruvate + ATP <-> 2 H(+) + AMP + phosphoenolpyruvate + phosphate | intracellular | 2.7.9.2 | ppsA [Py04_0173] or pyk [Py04_1124] | -
MNXR15015_i: NTP:pyruvate O2-phosphotransferase | pyruvate + ribonucleoside triphosphate <-> ribonucleoside diphosphate + phosphoenolpyruvate | intracellular | 2.7.1.40 | pyk [Py04_1124] or ppsA [Py04_0173] | -
MNXR4383_i: ATP:oxaloacetate carboxy-lyase (transphosphorylating;phosphoenolpyruvate-forming) | CO(2) + ADP + phosphoenolpyruvate <-> ATP + oxaloacetate | intracellular | 4.1.1.49 | ppcA [Py04_0074] or PY04_RS02285 [Py04_0438] | -
MNXR3932_i: oxaloacetate carboxy-lyase (pyruvate-forming) | H(+) + oxaloacetate <-> CO(2) + pyruvate | intracellular | 1.1.1.38, 1.1.1.40, 4.1.1.-, 4.1.1.3 | PY04_RS03965 [Py04_0757] or PY04_RS04855 [Py04_0931] | -
MNXR59103_i: pyruvate:thiamin diphosphate acetaldehydetransferase (decarboxylating) | H(+) + H(+) + pyruvate + Thiamine diphosphate <-> CO(2) + 2-Hydroxyethyl-ThPP | intracellular | 1.2.4.1, 2.2.1.6, 4.1.1.1 | ilvB [Py04_0847] or porB [Py04_1076] or porA [Py04_1077] or porD [Py04_1078] or PY04_RS05645 [Py04_1079] or porA [Py04_1080] or PY04_RS05660 [Py04_1082] | -
MNXR59470_i: R03270 | H(+) + [Dihydrolipoyllysine-residue acetyltransferase] S-acetyldihydrolipoyllysine + Thiamine diphosphate <-> 2-Hydroxyethyl-ThPP + Enzyme N6-(lipoyl)lysine | intracellular | 1.2.4.1 | porB [Py04_1076] or porA [Py04_1077] or porD [Py04_1078] or PY04_RS05645 [Py04_1079] or porA [Py04_1080] or PY04_RS05660 [Py04_1082] | -
MNXR60456_i: enzyme N6-(dihydrolipoyl)lysine:NAD+ oxidoreductase | H(+) + NADH(2-) + Enzyme N6-(lipoyl)lysine <-> dihydrolipoylprotein + NAD(+) | intracellular | 1.8.1.4 | PY04_RS08110 [Py04_1549] or PY04_RS08115 [Py04_1550] or PY04_RS08120 [Py04_1551] or PY04_RS08125 [Py04_1552] or PY04_RS08130 [Py04_1553] or PY04_RS08135 [Py04_1554] or PY04_RS08140 [Py04_1555] or porB [Py04_1076] or porA [Py04_1077] or porD [Py04_1078] or PY04_RS05645 [Py04_1079] or porA [Py04_1080] or PY04_RS05660 [Py04_1082] | -
MNXR15075_i: acetyl-CoA:enzyme N6-(dihydrolipoyl)lysine S-acetyltransferase | dihydrolipoylprotein + acetyl-CoA(4-) <-> CoA + [Dihydrolipoyllysine-residue acetyltransferase] S-acetyldihydrolipoyllysine | intracellular | 2.3.1.12 | porB [Py04_1076] or porA [Py04_1077] or porD [Py04_1078] or PY04_RS05645 [Py04_1079] or porA [Py04_1080] or PY04_RS05660 [Py04_1082] | -
MNXR4175_i: Acetyl-CoA:formate C-acetyltransferase | CoA + pyruvate <-> acetyl-CoA(4-) + formate | intracellular | 1.97.1.4, 2.3.1.54 | porB [Py04_1076] or porA [Py04_1077] or porD [Py04_1078] or PY04_RS05645 [Py04_1079] or porA [Py04_1080] or PY04_RS05660 [Py04_1082] | -
MNXR341_i: Acetyl-CoA:acetyl-CoA C-acetyltransferase | CoA + acetoacetyl-CoA(4-) <-> 2 acetyl-CoA(4-) | intracellular | 2.3.1.16, 2.3.1.9 | PY04_RS05670 [Py04_1084] | -
MNXR3135_i: acetyl-CoA:3-methyl-2-oxobutanoate C-acetyltransferase (thioester-hydrolysing, carboxymethyl-forming) | H2O + acetyl-CoA(4-) + 3-methyl-2-oxobutanoate <-> H(+) + CoA + (2S)-2-isopropylmalate(2-) | intracellular | 2.3.3.13, 4.1.3.12 | PY04_RS04430 [Py04_0849] or cimA [Py04_0853] or lysS [Py04_1641] | -
MNXR461_i: Acetyl phosphate phosphohydrolase | H2O + acetyl phosphate(2-) <-> H(+) + acetate + phosphate | intracellular | 3.6.1.7 | PY04_RS02255 [Py04_0433] | -